Cardiolipin Biosynthesis CL(20:4(5Z,8Z,11Z,14Z)/22:6(4Z,7Z,10Z,13Z,16Z,19Z)/22:5(7Z,10Z,13Z,16Z,19Z)/16:0) (SMP0343941)

Organism: Mus musculus
Category: Metabolite Pathway / Metabolic

Reactions among these elements
1. Dihydroxyacetone phosphate + NADH => Glycerol 3-phosphate + NAD; enzyme: Glycerol-3-phosphate dehydrogenase [NAD(+)], cytoplasmic (Gpd1)
2. Arachidonyl-CoA + Glycerol 3-phosphate => Coenzyme A + LysoPA(20:4(5Z,8Z,11Z,14Z)/0:0); enzyme: Glycerol-3-phosphate acyltransferase (Gpam)
3. LysoPA(20:4(5Z,8Z,11Z,14Z)/0:0) + Docosahexaenoyl-CoA => PA(20:4(5Z,8Z,11Z,14Z)/22:6(4Z,7Z,10Z,13Z,16Z,19Z)) + Coenzyme A; enzyme: 1-Acyl-sn-glycerol-3-phosphate acyltransferase epsilon (Agpat5)
4. Cytidine triphosphate + PA(20:4(5Z,8Z,11Z,14Z)/22:6(4Z,7Z,10Z,13Z,16Z,19Z)) => Pyrophosphate + CDP-DG(20:4(5Z,8Z,11Z,14Z)/22:6(4Z,7Z,10Z,13Z,16Z,19Z)); enzyme: Phosphatidate cytidylyltransferase 2 (Cds2)
5. CDP-DG(20:4(5Z,8Z,11Z,14Z)/22:6(4Z,7Z,10Z,13Z,16Z,19Z)) + Glycerol 3-phosphate => PGP(20:4(5Z,8Z,11Z,14Z)/22:6(4Z,7Z,10Z,13Z,16Z,19Z)) + Cytidine monophosphate; enzyme: CDP-diacylglycerol--glycerol-3-phosphate 3-phosphatidyltransferase, mitochondrial (Pgs1)

Proteins
Glycerol-3-phosphate dehydrogenase [NAD(+)], cytoplasmic (Gpd1, P13707); Glycerol-3-phosphate dehydrogenase [NAD(+)], cytoplasmic (Gpd1, Q5DTS5); 1-Acyl-sn-glycerol-3-phosphate acyltransferase epsilon (Agpat5, Q9D1E8); 1-acyl-sn-glycerol-3-phosphate acyltransferase epsilon (Agpat5, Q8CGN6); Phosphatidate cytidylyltransferase 2 (Cds2, Q99L43); Phosphatidate cytidylyltransferase 2 (Cds2, Q6NSU1); CDP-diacylglycerol--glycerol-3-phosphate 3-phosphatidyltransferase, mitochondrial (Pgs1, Q8BHF7); CDP-diacylglycerol--glycerol-3-phosphate 3-phosphatidyltransferase, mitochondrial (Pgs1, Q8R4R7); Phosphatidylglycerophosphatase and protein-tyrosine phosphatase 1 (Ptpmt1, Q66GT5); Phosphatidylglycerophosphatase and protein-tyrosine phosphatase 1 (Ptpmt1, Q9D622); Glycerol-3-phosphate acyltransferase; Cardiolipin synthase

Genes in the diagram
Gpam, Crls1

Metabolites
Arachidonyl-CoA; CDP-DG(20:4(5Z,8Z,11Z,14Z)/22:6(4Z,7Z,10Z,13Z,16Z,19Z)); CDP-DG(22:5(7Z,10Z,13Z,16Z,19Z)/16:0); Coenzyme A; Cytidine monophosphate; Cytidine triphosphate; Dihydroxyacetone phosphate; Docosahexaenoyl-CoA; Glycerol 3-phosphate; Hydrogen Ion; LysoPA(20:4(5Z,8Z,11Z,14Z)/0:0); NAD; NADH; PA(20:4(5Z,8Z,11Z,14Z)/22:6(4Z,7Z,10Z,13Z,16Z,19Z)); PG(16:0/16:0); PGP(20:4(5Z,8Z,11Z,14Z)/22:6(4Z,7Z,10Z,13Z,16Z,19Z)); Phosphate; Pyrophosphate; Water

Summary
Cardiolipin (CL) is an important component of the inner mitochondrial membrane where it constitutes about 20% of the total lipid composition. It is essential for the optimal function of numerous enzymes that are involved in mitochondrial energy metabolism (Wikipedia). Cardiolipin biosynthesis occurs mainly in the mitochondria, but there also exists an alternative synthesis route for CDP-diacylglycerol that takes place in the endoplasmic reticulum. This second route may supplement this pathway. All membrane-localized enzymes are coloured dark green in the image. First, dihydroxyacetone phosphate (or glycerone phosphate) from glycolysis is used by the cytosolic enzyme glycerol-3-phosphate dehydrogenase [NAD(+)] to synthesize sn-glycerol 3-phosphate. Second, the mitochondrial outer membrane enzyme glycerol-3-phosphate acyltransferase esterifies an acyl-group to the sn-1 position of sn-glycerol 3-phosphate to form 1-acyl-sn-glycerol 3-phosphate (lysophosphatidic acid or LPA). Third, the enzyme 1-acyl-sn-glycerol-3-phosphate acyltransferase converts LPA into phosphatidic acid (PA or 1,2-diacyl-sn-glycerol 3-phosphate) by esterifying an acyl-group to the sn-2 position of the glycerol backbone. PA is then transferred to the inner mitochondrial membrane to continue cardiolipin synthesis. Fourth, magnesium-dependent phosphatidate cytidylyltransferase catalyzes the conversion of PA into CDP-diacylglycerol. Fifth, CDP-diacylglycerol--glycerol-3-phosphate 3-phosphatidyltransferase synthesizes phosphatidylglycerophosphate (PGP). Sixth, phosphatidylglycerophosphatase and protein-tyrosine phosphatase dephosphorylates PGP to form phosphatidylglycerol (PG). Last, cardiolipin synthase catalyzes the synthesis of cardiolipin by transferring a phosphatidyl group from a second CDP-diacylglycerol to PG. It requires a divalent metal cation cofactor.

References
PMID 3027100, PMID 3755721, PMID 3015943, PMID 1721057, PMID 16682971, PMID 16141072